One subsystem of Path2Models BMID000000140825, a genome-scale metabolic model of Selenomonas sputigena (strain ATCC 35185 / DSM 20758 / VPI D19B-28): 5 reactions and 16 genes.
The model assigns no subsystems; reactions are grouped by the KEGG pathway of their KEGG reaction, so a group may be only a fragment of its pathway. Arrows are two-way because the pipeline did not curate directions.

- H2O + citraconate(2-) <=> D-erythro-3-methylmalate(2-) in the intracellular. R03898 (EC 4.2.1.35), encoded by Selsp_1229 or Selsp_1230.
- NADH(2-) + CO(2) + 2-oxobutanoate <=> D-erythro-3-methylmalate(2-) + NAD(+) in the intracellular. (2R,3S)-3-methylmalate:NAD+ oxidoreductase (EC 1.1.1.85, 1.1.1.n5), encoded by Selsp_1228.
- H2O + citraconate(2-) <=> D-citramalate(2-) in the intracellular. (R)-2-Methylmalate hydro-lyase (EC 4.2.1.35), encoded by Selsp_1229 or Selsp_1230 or MetaCyc_GCBU_1260_MONOMER.
- H(+) + 2 pyruvate <=> CO(2) + 2-acetyllactate in the intracellular. pyruvate:pyruvate acetaldehydetransferase (decarboxylating) (EC 2.2.1.6, 4.1.3.18), encoded by Selsp_0443 or Selsp_0445 or Selsp_0537 or Selsp_1227 or Selsp_1232 or MetaCyc_GCBU_454_MONOMER or MetaCyc_GCBU_1263_MONOMER or MetaCyc_GCBU_452_MONOMER or MetaCyc_GCBU_546_MONOMER or MetaCyc_GCBU_1258_MONOMER.
- CoA + itaconate(2-) + ATP <=> itaconyl-CoA(5-) + ADP + phosphate in the intracellular. Itaconate:CoA ligase (ADP-forming) (EC 6.2.1.5), encoded by Selsp_1534 or Selsp_1535.

Subsystem: C5-Branched dibasic acid metabolism